Tyrosine, Tryptophan, and Phenylalanine Metabolism in an organism or community that the file does not name
Subsystem of NGO_556_polished (aimeepotter/Gc_GENRE_2022), a genome-scale metabolic model of an organism or community that the file does not name. It holds 19 reactions and 20 genes.
The model file names no subsystems; reactions are grouped by the subsystem or pathway that their identifiers have in BiGG, VMH, KEGG or MetaCyc, so a group may be only a fragment of its pathway.

- D-Erythrose-4-phosphate + H2O + Phosphoenolpyruvate → 2-Dehydro-3-deoxy-D-arabino-heptonate-7-phosphate + Phosphate in the default. 3-deoxy-D-arabino-heptulosonate 7-phosphate synthetase (EC 2.5.1.54), encoded by NGO1695.
- 2-Dehydro-3-deoxy-D-arabino-heptonate-7-phosphate + 1e-07 Co2 + 1e-07 Nicotinamide-adenine-dinucleotide → 3-Dehydroquinate + Phosphate in the default. 3-dehydroquinate synthase (EC 4.2.3.4), encoded by NGO0092.
- 3-Dehydroquinate → 3-Dehydroshikimate + H2O in the default. 3-dehydroquinate dehydratase, irreversible (EC 4.2.1.10), encoded by NGO0740.
- 3-Dehydroshikimate + H + Nicotinamide-adenine-dinucleotide-phosphate--reduced ⇌ Nicotinamide-adenine-dinucleotide-phosphate + Shikimate in the default. Shikimate dehydrogenase (EC 1.1.1.25, 1.1.1.282), encoded by NGO1602.
- ATP + Shikimate → ADP + H + Shikimate-5-phosphate in the default. Shikimate kinase (EC 2.7.1.71), encoded by NGO0093.
- Phosphoenolpyruvate + Shikimate-5-phosphate ⇌ 5-O-1-Carboxyvinyl-3-phosphoshikimate + Phosphate in the default. 3-phosphoshikimate 1-carboxyvinyltransferase (EC 2.5.1.19), encoded by NGO0900.
- 5-O-1-Carboxyvinyl-3-phosphoshikimate + 1e-07 Flavin-adenine-dinucleotide-oxidized → chorismate + Phosphate in the default. Chorismate synthase (EC 4.2.3.5), encoded by NGO1331.
- chorismate + L-Glutamine → Anthranilate + L-Glutamate + H + Pyruvate in the default. Anthranilate synthase (EC 4.1.3.27), encoded by NGO0872 and NGO1204.
- Anthranilate + 5-Phospho-alpha-D-ribose-1-diphosphate → Diphosphate + N-5-Phospho-D-ribosyl-anthranilate in the default. Anthranilate phosphoribosyltransferase (EC 2.4.2.18), encoded by NGO1203.
- N-5-Phospho-D-ribosyl-anthranilate → 1-2-Carboxyphenylamino-1-deoxy-D-ribulose-5-phosphate in the default. Phosphoribosylanthranilate isomerase (irreversible) (EC 5.3.1.24), encoded by NGO0261.
- 1-2-Carboxyphenylamino-1-deoxy-D-ribulose-5-phosphate + H → C--3-Indolyl-glycerol-3-phosphate + CO2 + H2O in the default. Indole-3-glycerol-phosphate synthase (EC 4.1.1.48), encoded by NGO1721.
- C--3-Indolyl-glycerol-3-phosphate + L-Serine ⇌ Glyceraldehyde-3-phosphate + H2O + L-Tryptophan in the default. Tryptophan synthase (indoleglycerol phosphate) (EC 4.2.1.20), encoded by NGO0248 and NGO0274.
- C--3-Indolyl-glycerol-3-phosphate ⇌ Glyceraldehyde-3-phosphate + Indole in the default. Tryptophan synthase (indoleglycerol phosphate) (EC 4.1.2.8, 4.2.1.20), encoded by NGO0248.
- Indole + L-Serine → H2O + L-Tryptophan in the default. Tryptophan synthase (indole) (EC 4.2.1.122, 4.2.1.20), encoded by NGO0274.
- 2-Oxoglutarate + L-Phenylalanine ⇌ L-Glutamate + Phenylpyruvate in the default. Phenylalanine transaminase (EC 2.6.1.1, 2.6.1.5, 2.6.1.57), encoded by NGO1452 or NGO1329 or NGO1241.
- 2-Oxoglutarate + L-Tyrosine ⇌ 3-4-Hydroxyphenyl-pyruvate + L-Glutamate in the default. Tyrosine transaminase (EC 2.6.1.1, 2.6.1.5, 2.6.1.57), encoded by NGO1452 or NGO1329 or NGO1241.
- chorismate → Prephenate in the default. Chorismate mutase (EC 5.4.99.5), encoded by NGO1510 or NGO1343.
- Nicotinamide-adenine-dinucleotide + Prephenate → 3-4-Hydroxyphenyl-pyruvate + CO2 + Nicotinamide-adenine-dinucleotide--reduced in the default. Prephenate dehydrogenase (EC 1.3.1.12), encoded by NGO1515.
- H + Prephenate → CO2 + H2O + Phenylpyruvate in the default. Prephenate dehydratase (EC 4.2.1.51, 4.2.1.91), encoded by NGO1510.